A KEGG organism pathway
Organism: Chlamydia muridarum Nigg3 (Prokaryotes > Bacteria > Chlamydiota > Chlamydia)
Genes are placed on KEGG's reference pathway by orthology. The organism may not use every step.

Reaction sequence 1
Step 1: Pyruvate + Thiamin diphosphate => 2-(alpha-Hydroxyethyl)thiamine diphosphate. Pyruvate + Thiamin diphosphate <=> 2-(alpha-Hydroxyethyl)thiamine diphosphate + CO2 (R00014, EC 1.2.4.1). Catalysed by pyruvate dehydrogenase E1 component subunit alpha: DNC_02620; pyruvate dehydrogenase E1 component subunit beta: DNC_02625.
Step 2: 2-(alpha-Hydroxyethyl)thiamine diphosphate + Enzyme N6-(lipoyl)lysine <=> [Dihydrolipoyllysine-residue acetyltransferase] S-acetyldihydrolipoyllysine + Thiamin diphosphate (R03270, EC 1.2.4.1). Catalysed by pyruvate dehydrogenase E1 component subunit alpha: DNC_02620; pyruvate dehydrogenase E1 component subunit beta: DNC_02625.
Step 3: [Dihydrolipoyllysine-residue acetyltransferase] S-acetyldihydrolipoyllysine => Acetyl-CoA + Enzyme N6-(dihydrolipoyl)lysine. Acetyl-CoA + Enzyme N6-(dihydrolipoyl)lysine <=> CoA + [Dihydrolipoyllysine-residue acetyltransferase] S-acetyldihydrolipoyllysine (R02569, EC 2.3.1.12). Catalysed by pyruvate dehydrogenase E2 component (dihydrolipoyllysine-residue acetyltransferase): DNC_02630.
- Alternative to steps 1-3: Pyruvate => Acetyl-CoA. Pyruvate + CoA + NAD+ <=> Acetyl-CoA + CO2 + NADH + H+ (R00209, EC 1.2.1.104). Catalysed by pyruvate dehydrogenase E1 component subunit alpha: DNC_02620; pyruvate dehydrogenase E1 component subunit beta: DNC_02625; dihydrolipoyl dehydrogenase: DNC_04300; pyruvate dehydrogenase E2 component (dihydrolipoyllysine-residue acetyltransferase): DNC_02630.
Step 4: Enzyme N6-(dihydrolipoyl)lysine <=> Enzyme N6-(lipoyl)lysine. Enzyme N6-(dihydrolipoyl)lysine + NAD+ <=> Enzyme N6-(lipoyl)lysine + NADH + H+ (R07618, EC 1.8.1.4). Catalysed by dihydrolipoyl dehydrogenase: DNC_04300.

Reaction sequence 2 (genes listed for only part of it)
Step 1: Octanoyl-[acp] => [Lipoyl-carrier protein E2]-N6-octanoyl-L-lysine. Reaction R12427. No gene is listed for this step.
Step 2: [Lipoyl-carrier protein E2]-N6-octanoyl-L-lysine => Enzyme N6-(dihydrolipoyl)lysine. [Lipoyl-carrier protein E2]-N6-octanoyl-L-lysine + [Fe-S] cluster scaffold protein carrying a [4Fe-4S]2+ cluster + 2 S-Adenosyl-L-methionine + 2 Reduced [2Fe-2S] ferredoxin + 8 H+ <=> Enzyme N6-(dihydrolipoyl)lysine + [Fe-S] cluster scaffold protein + 2 Hydrogen sulfide + 4 Fe2+ + 2 L-Methionine + 2 5'-Deoxyadenosine + 2 Oxidized [2Fe-2S] ferredoxin (R12423, EC 2.8.1.8). Catalysed by lipoyl synthase: DNC_04305.
Step 3: From the substrate of step 1: Octanoyl-[acp] => [Glycine cleavage system H]-N6-octanoyl-L-lysine. Reaction R12428. No gene is listed for this step.
Step 4: [Glycine cleavage system H]-N6-octanoyl-L-lysine => Dihydrolipoylprotein. [Glycine cleavage system H]-N6-octanoyl-L-lysine + [Fe-S] cluster scaffold protein carrying a [4Fe-4S]2+ cluster + 2 S-Adenosyl-L-methionine + 2 Reduced [2Fe-2S] ferredoxin + 8 H+ <=> Dihydrolipoylprotein + [Fe-S] cluster scaffold protein + 2 Hydrogen sulfide + 4 Fe2+ + 2 L-Methionine + 2 5'-Deoxyadenosine + 2 Oxidized [2Fe-2S] ferredoxin (R12424, EC 2.8.1.8). Catalysed by lipoyl synthase: DNC_04305.

Further reactions
- Dihydrolipoylprotein <=> Lipoylprotein. Dihydrolipoylprotein + NAD+ <=> Lipoylprotein + NADH + H+ (R03815, EC 1.8.1.4). Catalysed by dihydrolipoyl dehydrogenase: DNC_04300.
- 2-Oxoglutarate + Thiamin diphosphate => 3-Carboxy-1-hydroxypropyl-ThPP. 2-Oxoglutarate + Thiamin diphosphate <=> 3-Carboxy-1-hydroxypropyl-ThPP + CO2 (R00621, EC 1.2.4.2). Catalysed by 2-oxoglutarate dehydrogenase E1 component: DNC_01630.
- 3-Carboxy-1-hydroxypropyl-ThPP + Enzyme N6-(lipoyl)lysine <=> [Dihydrolipoyllysine-residue succinyltransferase] S-succinyldihydrolipoyllysine + Thiamin diphosphate (R03316, EC 1.2.4.2). Catalysed by 2-oxoglutarate dehydrogenase E1 component: DNC_01630.
- Links Thiamin diphosphate + 3-Methyl-2-oxobutanoic acid and 2-Methyl-1-hydroxypropyl-ThPP. 3-Methyl-2-oxobutanoic acid + Thiamin diphosphate <=> 2-Methyl-1-hydroxypropyl-ThPP + CO2 (R07599, EC 1.2.4.4). Catalysed by 2-oxoisovalerate dehydrogenase E1 component: DNC_03135.
- Links 2-Methyl-1-hydroxypropyl-ThPP + Enzyme N6-(lipoyl)lysine and Thiamin diphosphate + [Dihydrolipoyllysine-residue (2-methylpropanoyl)transferase] S-(2-methylpropanoyl)dihydrolipoyllysine. 2-Methyl-1-hydroxypropyl-ThPP + Enzyme N6-(lipoyl)lysine <=> [Dihydrolipoyllysine-residue (2-methylpropanoyl)transferase] S-(2-methylpropanoyl)dihydrolipoyllysine + Thiamin diphosphate (R07600, EC 1.2.4.4). Catalysed by 2-oxoisovalerate dehydrogenase E1 component: DNC_03135.
- Links Thiamin diphosphate + 4-Methyl-2-oxopentanoate and 3-Methyl-1-hydroxybutyl-ThPP. 4-Methyl-2-oxopentanoate + Thiamin diphosphate <=> 3-Methyl-1-hydroxybutyl-ThPP + CO2 (R07601, EC 1.2.4.4). Catalysed by 2-oxoisovalerate dehydrogenase E1 component: DNC_03135.
- Links 3-Methyl-1-hydroxybutyl-ThPP + Enzyme N6-(lipoyl)lysine and Thiamin diphosphate + [Dihydrolipoyllysine-residue (2-methylpropanoyl)transferase] S-(3-methylbutanoyl)dihydrolipoyllysine. 3-Methyl-1-hydroxybutyl-ThPP + Enzyme N6-(lipoyl)lysine <=> [Dihydrolipoyllysine-residue (2-methylpropanoyl)transferase] S-(3-methylbutanoyl)dihydrolipoyllysine + Thiamin diphosphate (R07602, EC 1.2.4.4). Catalysed by 2-oxoisovalerate dehydrogenase E1 component: DNC_03135.
- Links Thiamin diphosphate + (S)-3-Methyl-2-oxopentanoic acid and 2-Methyl-1-hydroxybutyl-ThPP. (S)-3-Methyl-2-oxopentanoic acid + Thiamin diphosphate <=> 2-Methyl-1-hydroxybutyl-ThPP + CO2 (R07603, EC 1.2.4.4). Catalysed by 2-oxoisovalerate dehydrogenase E1 component: DNC_03135.
- Links 2-Methyl-1-hydroxybutyl-ThPP + Enzyme N6-(lipoyl)lysine and Thiamin diphosphate + [Dihydrolipoyllysine-residue (2-methylpropanoyl)transferase] S-(2-methylbutanoyl)dihydrolipoyllysine. 2-Methyl-1-hydroxybutyl-ThPP + Enzyme N6-(lipoyl)lysine <=> [Dihydrolipoyllysine-residue (2-methylpropanoyl)transferase] S-(2-methylbutanoyl)dihydrolipoyllysine + Thiamin diphosphate (R07604, EC 1.2.4.4). Catalysed by 2-oxoisovalerate dehydrogenase E1 component: DNC_03135.
- [Dihydrolipoyllysine-residue succinyltransferase] S-glutaryldihydrolipoyllysine => Enzyme N6-(dihydrolipoyl)lysine + Glutaryl-CoA. Glutaryl-CoA + Enzyme N6-(dihydrolipoyl)lysine <=> CoA + [Dihydrolipoyllysine-residue succinyltransferase] S-glutaryldihydrolipoyllysine (R02571, EC 2.3.1.61). Catalysed by 2-oxoglutarate dehydrogenase E2 component (dihydrolipoamide succinyltransferase): DNC_03450, DNC_01635.
- [Dihydrolipoyllysine-residue succinyltransferase] S-succinyldihydrolipoyllysine => Succinyl-CoA + Enzyme N6-(dihydrolipoyl)lysine. Succinyl-CoA + Enzyme N6-(dihydrolipoyl)lysine <=> CoA + [Dihydrolipoyllysine-residue succinyltransferase] S-succinyldihydrolipoyllysine (R02570, EC 2.3.1.61). Catalysed by 2-oxoglutarate dehydrogenase E2 component (dihydrolipoamide succinyltransferase): DNC_03450, DNC_01635.
- (R)-Lipoate => Lipoyl-AMP. ATP + (R)-Lipoate <=> Diphosphate + Lipoyl-AMP (R07770, EC 6.3.1.20). Catalysed by lipoate---protein ligase: DNC_02825, DNC_03995.
- Octanoic acid => [Lipoyl-carrier protein E2]-N6-octanoyl-L-lysine. ATP + Octanoic acid + Lipoyl-carrier protein E2 <=> [Lipoyl-carrier protein E2]-N6-octanoyl-L-lysine + AMP + Diphosphate (R12429, EC 6.3.1.20). Catalysed by lipoate---protein ligase: DNC_02825, DNC_03995.
- (R)-Lipoate => Lipoylprotein. ATP + (R)-Lipoate + Glycine cleavage system H <=> Lipoylprotein + AMP + Diphosphate (R12433, EC 6.3.1.20). Catalysed by lipoate---protein ligase: DNC_02825, DNC_03995.
- Dihydrolipoate => Dihydrolipoyl-AMP. ATP + Dihydrolipoate <=> Dihydrolipoyl-AMP + Diphosphate (R12434). Catalysed by lipoate---protein ligase: DNC_02825, DNC_03995.
- (R)-Lipoate => Enzyme N6-(lipoyl)lysine. ATP + (R)-Lipoate + Lipoyl-carrier protein E2 <=> Enzyme N6-(lipoyl)lysine + AMP + Diphosphate (R12449, EC 6.3.1.20). Catalysed by lipoate---protein ligase: DNC_02825, DNC_03995.

Other genes on the map
- DNC_02810: glycine cleavage system protein H [K02437]

Name of this pathway: Lipoic acid metabolism - Chlamydia muridarum Nigg3
KEGG pathway cmx00785
Class: Metabolism > Metabolism of cofactors and vitamins

Modules complete in this genome
- Pyruvate oxidation, pyruvate => acetyl-CoA (M00307)
